Pathway: Biosynthesis of secondary metabolites - Klebsiella pneumoniae subsp. pneumoniae 1084 (serotype K1) (part 1 of 3)
KEGG pathway kpp01110
Organism: Klebsiella pneumoniae subsp. pneumoniae 1084 (serotype K1) (Prokaryotes > Bacteria > Enterobacteria > Klebsiella)
Genes are placed on KEGG's reference pathway by orthology. The organism may not use every step.
Class: Pathway map

Heme biosynthesis, plants and bacteria, glutamate => heme (module M00121, complete in this genome)
1) L-Glutamate <=> L-Glutamyl-tRNA(Glu). tRNA(Glu) + L-Glutamate + ATP <=> L-Glutamyl-tRNA(Glu) + Diphosphate + AMP (R05578, EC 6.1.1.17). Catalysed by glutamyl-tRNA synthetase: A79E_1351.
2) L-Glutamyl-tRNA(Glu) <=> (S)-4-Amino-5-oxopentanoate. L-Glutamyl-tRNA(Glu) + NADPH + H+ <=> (S)-4-Amino-5-oxopentanoate + tRNA(Glu) + NADP+ (R04109, EC 1.2.1.70). Catalysed by glutamyl-tRNA reductase: A79E_1999.
3) (S)-4-Amino-5-oxopentanoate <=> 5-Aminolevulinate. 5-Aminolevulinate <=> (S)-4-Amino-5-oxopentanoate (R02272, EC 5.4.3.8). Catalysed by glutamate-1-semialdehyde 2,1-aminomutase: A79E_4121.
4) 5-Aminolevulinate <=> Porphobilinogen. 2 5-Aminolevulinate <=> Porphobilinogen + 2 H2O (R00036, EC 4.2.1.24). Catalysed by porphobilinogen synthase: A79E_1734, A79E_3969.
5) Porphobilinogen <=> Hydroxymethylbilane. 4 Porphobilinogen + H2O <=> Hydroxymethylbilane + 4 Ammonia (R00084, EC 2.5.1.61). Catalysed by hydroxymethylbilane synthase: A79E_4883.
6) Hydroxymethylbilane <=> Uroporphyrinogen III. Hydroxymethylbilane <=> Uroporphyrinogen III + H2O (R03165, EC 4.2.1.75). Catalysed by uroporphyrinogen-III synthase: A79E_4884.
7) Uroporphyrinogen III <=> Coproporphyrinogen III. Uroporphyrinogen III <=> Coproporphyrinogen III + 4 CO2 (R03197, EC 4.1.1.37). Catalysed by uroporphyrinogen decarboxylase: A79E_4808.
8) Coproporphyrinogen III <=> Protoporphyrinogen IX. Coproporphyrinogen III + Oxygen <=> Protoporphyrinogen IX + 2 CO2 + 2 H2O (R03220, EC 1.3.3.3). Catalysed by coproporphyrinogen III oxidase: A79E_1321. Alternatively: Coproporphyrinogen III + 2 S-Adenosyl-L-methionine <=> Protoporphyrinogen IX + 2 CO2 + 2 L-Methionine + 2 5'-Deoxyadenosine (R06895, EC 1.3.98.3). Catalysed by oxygen-independent coproporphyrinogen III oxidase: A79E_5014.
9) Protoporphyrinogen IX <=> Protoporphyrin. Protoporphyrinogen IX + 3 Quinone <=> Protoporphyrin + 3 Hydroquinone (R09489, EC 1.3.5.3). Catalysed by menaquinone-dependent protoporphyrinogen oxidase: A79E_4843.
10) Protoporphyrin <=> Heme. Protoporphyrin + Fe2+ <=> Heme + 2 H+ (R00310, EC 4.98.1.1). Catalysed by protoporphyrin/coproporphyrin ferrochelatase: A79E_3824.

Valine/isoleucine biosynthesis, pyruvate => valine / 2-oxobutanoate => isoleucine (module M00019, complete in this genome)
1) Pyruvate <=> (S)-2-Acetolactate. (S)-2-Acetolactate + CO2 <=> 2 Pyruvate (R00226, EC 2.2.1.6). Catalysed by acetolactate synthase I/II/III large subunit: A79E_0033, A79E_1011, A79E_2191, A79E_4219, A79E_4922; acetolactate synthase I/III small subunit: A79E_0034, A79E_4218; acetolactate synthase II small subunit: A79E_4921.
2) (S)-2-Acetolactate <=> 3-Hydroxy-3-methyl-2-oxobutanoic acid (R05071, EC 1.1.1.86). Catalysed by ketol-acid reductoisomerase: A79E_4916.
3) 3-Hydroxy-3-methyl-2-oxobutanoic acid <=> (R)-2,3-Dihydroxy-3-methylbutanoate. (R)-2,3-Dihydroxy-3-methylbutanoate + NADP+ <=> 3-Hydroxy-3-methyl-2-oxobutanoic acid + NADPH + H+ (R04440, EC 1.1.1.86). Catalysed by ketol-acid reductoisomerase: A79E_4916.
Alternative to steps 2-3: (S)-2-Acetolactate => (R)-2,3-Dihydroxy-3-methylbutanoate. (R)-2,3-Dihydroxy-3-methylbutanoate + NADP+ <=> (S)-2-Acetolactate + NADPH + H+ (R04439, EC 1.1.1.86). Catalysed by ketol-acid reductoisomerase: A79E_4916.
4) (R)-2,3-Dihydroxy-3-methylbutanoate <=> 3-Methyl-2-oxobutanoic acid. (R)-2,3-Dihydroxy-3-methylbutanoate <=> 3-Methyl-2-oxobutanoic acid + H2O (R04441, EC 4.2.1.9). Catalysed by dihydroxy-acid dehydratase: A79E_4919.
5) 3-Methyl-2-oxobutanoic acid <=> L-Valine. L-Valine + 2-Oxoglutarate <=> 3-Methyl-2-oxobutanoic acid + L-Glutamate (R01214, EC 2.6.1.42). Catalysed by branched-chain amino acid aminotransferase: A79E_4920.
6) New starting compound: 2-Oxobutanoate <=> (S)-2-Aceto-2-hydroxybutanoate. Pyruvate + 2-Oxobutanoate <=> (S)-2-Aceto-2-hydroxybutanoate + CO2 (R08648, EC 2.2.1.6). Catalysed by acetolactate synthase I/II/III large subunit: A79E_0033, A79E_1011, A79E_2191, A79E_4219, A79E_4922; acetolactate synthase I/III small subunit: A79E_0034, A79E_4218; acetolactate synthase II small subunit: A79E_4921.
7) (S)-2-Aceto-2-hydroxybutanoate <=> (R)-3-Hydroxy-3-methyl-2-oxopentanoate (R05069, EC 1.1.1.86). Catalysed by ketol-acid reductoisomerase: A79E_4916.
8) (R)-3-Hydroxy-3-methyl-2-oxopentanoate <=> (R)-2,3-Dihydroxy-3-methylpentanoate. (R)-2,3-Dihydroxy-3-methylpentanoate + NADP+ <=> (R)-3-Hydroxy-3-methyl-2-oxopentanoate + NADPH + H+ (R05068, EC 1.1.1.86). Catalysed by ketol-acid reductoisomerase: A79E_4916.
9) (R)-2,3-Dihydroxy-3-methylpentanoate <=> (S)-3-Methyl-2-oxopentanoic acid. (R)-2,3-Dihydroxy-3-methylpentanoate <=> (S)-3-Methyl-2-oxopentanoic acid + H2O (R05070, EC 4.2.1.9). Catalysed by dihydroxy-acid dehydratase: A79E_4919.
10) (S)-3-Methyl-2-oxopentanoic acid <=> L-Isoleucine. L-Isoleucine + 2-Oxoglutarate <=> (S)-3-Methyl-2-oxopentanoic acid + L-Glutamate (R02199, EC 2.6.1.42). Catalysed by branched-chain amino acid aminotransferase: A79E_4920.

Histidine biosynthesis, PRPP => histidine (module M00026, complete in this genome)
1) 5-Phospho-alpha-D-ribose 1-diphosphate <=> 1-(5-Phospho-D-ribosyl)-ATP. 1-(5-Phospho-D-ribosyl)-ATP + Diphosphate <=> ATP + 5-Phospho-alpha-D-ribose 1-diphosphate (R01071, EC 2.4.2.17). Catalysed by ATP phosphoribosyltransferase: A79E_1630.
2) 1-(5-Phospho-D-ribosyl)-ATP <=> Phosphoribosyl-AMP. 1-(5-Phospho-D-ribosyl)-ATP + H2O <=> Phosphoribosyl-AMP + Diphosphate (R04035, EC 3.6.1.31). Catalysed by phosphoribosyl-AMP cyclohydrolase / phosphoribosyl-ATP pyrophosphohydrolase: A79E_1623.
3) Phosphoribosyl-AMP <=> 5-(5-Phospho-D-ribosylaminoformimino)-1-(5-phosphoribosyl)-imidazole-4-carboxamide. Phosphoribosyl-AMP + H2O <=> 5-(5-Phospho-D-ribosylaminoformimino)-1-(5-phosphoribosyl)-imidazole-4-carboxamide (R04037, EC 3.5.4.19). Catalysed by phosphoribosyl-AMP cyclohydrolase / phosphoribosyl-ATP pyrophosphohydrolase: A79E_1623.
4) 5-(5-Phospho-D-ribosylaminoformimino)-1-(5-phosphoribosyl)-imidazole-4-carboxamide <=> N-(5'-Phospho-D-1'-ribulosylformimino)-5-amino-1-(5''-phospho-D-ribosyl)-4-imidazolecarboxamide (R04640, EC 5.3.1.16). Catalysed by phosphoribosylformimino-5-aminoimidazole carboxamide ribotide isomerase: A79E_1625.
5) N-(5'-Phospho-D-1'-ribulosylformimino)-5-amino-1-(5''-phospho-D-ribosyl)-4-imidazolecarboxamide <=> D-erythro-1-(Imidazol-4-yl)glycerol 3-phosphate. N-(5'-Phospho-D-1'-ribulosylformimino)-5-amino-1-(5''-phospho-D-ribosyl)-4-imidazolecarboxamide + L-Glutamine <=> D-erythro-1-(Imidazol-4-yl)glycerol 3-phosphate + 1-(5'-Phosphoribosyl)-5-amino-4-imidazolecarboxamide + L-Glutamate (R04558, EC 4.3.2.10). Catalysed by imidazole glycerol-phosphate synthase subunit HisF: A79E_1624; imidazole glycerol-phosphate synthase subunit HisH: A79E_1626.
6) D-erythro-1-(Imidazol-4-yl)glycerol 3-phosphate <=> 3-(Imidazol-4-yl)-2-oxopropyl phosphate. D-erythro-1-(Imidazol-4-yl)glycerol 3-phosphate <=> 3-(Imidazol-4-yl)-2-oxopropyl phosphate + H2O (R03457, EC 4.2.1.19). Catalysed by imidazoleglycerol-phosphate dehydratase / histidinol-phosphatase: A79E_1627.
7) 3-(Imidazol-4-yl)-2-oxopropyl phosphate <=> L-Histidinol phosphate. L-Histidinol phosphate + 2-Oxoglutarate <=> 3-(Imidazol-4-yl)-2-oxopropyl phosphate + L-Glutamate (R03243, EC 2.6.1.9). Catalysed by histidinol-phosphate aminotransferase: A79E_1628.
8) L-Histidinol phosphate <=> L-Histidinol. L-Histidinol phosphate + H2O <=> L-Histidinol + Orthophosphate (R03013, EC 3.1.3.15). Catalysed by imidazoleglycerol-phosphate dehydratase / histidinol-phosphatase: A79E_1627.
9) L-Histidinol <=> L-Histidinal. L-Histidinol + NAD+ <=> L-Histidinal + NADH + H+ (R03012, EC 1.1.1.23). Catalysed by histidinol dehydrogenase: A79E_1629.
10) L-Histidinal <=> L-Histidine. L-Histidinal + H2O + NAD+ <=> L-Histidine + NADH + H+ (R01163, EC 1.1.1.23). Catalysed by histidinol dehydrogenase: A79E_1629.

Riboflavin biosynthesis, plants and bacteria, GTP => riboflavin/FMN/FAD (module M00125, complete in this genome)
1) GTP <=> 2,5-Diamino-6-(5-phospho-D-ribosylamino)pyrimidin-4(3H)-one. GTP + 4 H2O <=> Formate + 2,5-Diamino-6-(5-phospho-D-ribosylamino)pyrimidin-4(3H)-one + 2 Orthophosphate (R00425, EC 3.5.4.25). Catalysed by GTP cyclohydrolase II: A79E_2907.
2) 2,5-Diamino-6-(5-phospho-D-ribosylamino)pyrimidin-4(3H)-one <=> 5-Amino-6-(5'-phosphoribosylamino)uracil. 2,5-Diamino-6-(5-phospho-D-ribosylamino)pyrimidin-4(3H)-one + H2O <=> 5-Amino-6-(5'-phosphoribosylamino)uracil + Ammonia (R03459, EC 3.5.4.26). Catalysed by diaminohydroxyphosphoribosylaminopyrimidine deaminase / 5-amino-6-(5-phosphoribosylamino)uracil reductase: A79E_3918.
3) 5-Amino-6-(5'-phosphoribosylamino)uracil <=> 5-Amino-6-(5'-phospho-D-ribitylamino)uracil. 5-Amino-6-(5'-phospho-D-ribitylamino)uracil + NADP+ <=> 5-Amino-6-(5'-phosphoribosylamino)uracil + NADPH + H+ (R03458, EC 1.1.1.193). Catalysed by diaminohydroxyphosphoribosylaminopyrimidine deaminase / 5-amino-6-(5-phosphoribosylamino)uracil reductase: A79E_3918.
4) 5-Amino-6-(5'-phospho-D-ribitylamino)uracil <=> 5-Amino-6-(1-D-ribitylamino)uracil. 5-Amino-6-(5'-phospho-D-ribitylamino)uracil + H2O <=> 5-Amino-6-(1-D-ribitylamino)uracil + Orthophosphate (R07280, EC 3.1.3.104). Catalysed by FMN hydrolase / 5-amino-6-(5-phospho-D-ribitylamino)uracil phosphatase: A79E_3364; FMN hydrolase / 5-amino-6-(5-phospho-D-ribitylamino)uracil phosphatase: A79E_4876.
5) New starting compound: D-Ribulose 5-phosphate <=> L-3,4-Dihydroxybutan-2-one 4-phosphate. D-Ribulose 5-phosphate <=> L-3,4-Dihydroxybutan-2-one 4-phosphate + Formate (R07281, EC 4.1.99.12). Catalysed by 3,4-dihydroxy 2-butanone 4-phosphate synthase: A79E_0668.
6) 5-Amino-6-(1-D-ribitylamino)uracil + L-3,4-Dihydroxybutan-2-one 4-phosphate <=> 6,7-Dimethyl-8-(D-ribityl)lumazine. 5-Amino-6-(1-D-ribitylamino)uracil + L-3,4-Dihydroxybutan-2-one 4-phosphate <=> 6,7-Dimethyl-8-(D-ribityl)lumazine + 2 H2O + Orthophosphate (R04457, EC 2.5.1.78). Catalysed by 6,7-dimethyl-8-ribityllumazine synthase: A79E_3917.
7) 6,7-Dimethyl-8-(D-ribityl)lumazine <=> Riboflavin. 2 6,7-Dimethyl-8-(D-ribityl)lumazine <=> Riboflavin + 5-Amino-6-(1-D-ribitylamino)uracil (R00066, EC 2.5.1.9). Catalysed by riboflavin synthase: A79E_2248.
8) Riboflavin <=> FMN. ATP + Riboflavin <=> ADP + FMN (R00549, EC 2.7.1.26). Catalysed by riboflavin kinase / FMN adenylyltransferase: A79E_4271.
9) FMN <=> FAD. ATP + FMN <=> Diphosphate + FAD (R00161, EC 2.7.7.2). Catalysed by riboflavin kinase / FMN adenylyltransferase: A79E_4271.

Menaquinone biosynthesis, chorismate (+ polyprenyl-PP) => menaquinol (module M00116, complete in this genome)
1) Chorismate <=> Isochorismate (R01717, EC 5.4.4.2). Catalysed by isochorismate synthase: A79E_3629; menaquinone-specific isochorismate synthase: A79E_1439.
2) Isochorismate <=> 2-Succinyl-5-enolpyruvyl-6-hydroxy-3-cyclohexene-1-carboxylate. Isochorismate + 2-Oxoglutarate <=> 2-Succinyl-5-enolpyruvyl-6-hydroxy-3-cyclohexene-1-carboxylate + CO2 (R08165, EC 2.2.1.9). Catalysed by 2-succinyl-5-enolpyruvyl-6-hydroxy-3-cyclohexene-1-carboxylate synthase: A79E_1440.
3) 2-Succinyl-5-enolpyruvyl-6-hydroxy-3-cyclohexene-1-carboxylate <=> (1R,6R)-6-Hydroxy-2-succinylcyclohexa-2,4-diene-1-carboxylate. 2-Succinyl-5-enolpyruvyl-6-hydroxy-3-cyclohexene-1-carboxylate <=> (1R,6R)-6-Hydroxy-2-succinylcyclohexa-2,4-diene-1-carboxylate + Pyruvate (R08166, EC 4.2.99.20). Catalysed by 2-succinyl-6-hydroxy-2,4-cyclohexadiene-1-carboxylate synthase: A79E_1441.
4) (1R,6R)-6-Hydroxy-2-succinylcyclohexa-2,4-diene-1-carboxylate <=> 2-Succinylbenzoate. 2-Succinylbenzoate + H2O <=> (1R,6R)-6-Hydroxy-2-succinylcyclohexa-2,4-diene-1-carboxylate (R04031, EC 4.2.1.113). Catalysed by o-succinylbenzoate synthase: A79E_1443.
5) 2-Succinylbenzoate <=> 2-Succinylbenzoyl-CoA. ATP + 2-Succinylbenzoate + CoA <=> AMP + Diphosphate + 2-Succinylbenzoyl-CoA (R04030, EC 6.2.1.26). Catalysed by o-succinylbenzoate---CoA ligase: A79E_1444.
6) 2-Succinylbenzoyl-CoA <=> 1,4-Dihydroxy-2-naphthoyl-CoA. 2-Succinylbenzoyl-CoA <=> 1,4-Dihydroxy-2-naphthoyl-CoA + H2O (R07263, EC 4.1.3.36). Catalysed by naphthoate synthase: A79E_1442.
7) 1,4-Dihydroxy-2-naphthoyl-CoA <=> 1,4-Dihydroxy-2-naphthoate. 1,4-Dihydroxy-2-naphthoyl-CoA + H2O <=> 1,4-Dihydroxy-2-naphthoate + CoA (R07262, EC 3.1.2.28). Catalysed by 1,4-dihydroxy-2-naphthoyl-CoA hydrolase: A79E_2083.
8) 1,4-Dihydroxy-2-naphthoate + all-trans-Polyprenyl diphosphate <=> Demethylmenaquinol. all-trans-Polyprenyl diphosphate + 1,4-Dihydroxy-2-naphthoate <=> Demethylmenaquinol + Diphosphate + CO2 (R10757, EC 2.5.1.74). Catalysed by 1,4-dihydroxy-2-naphthoate polyprenyltransferase: A79E_4963.
9) Demethylmenaquinol <=> Menaquinol. Demethylmenaquinol + S-Adenosyl-L-methionine <=> Menaquinol + S-Adenosyl-L-homocysteine (R09736, EC 2.1.1.163). Catalysed by demethylmenaquinone methyltransferase / 2-methoxy-6-polyprenyl-1,4-benzoquinol methylase: A79E_4859.

Ubiquinone biosynthesis, prokaryotes, chorismate (+ polyprenyl-PP) => ubiquinol (module M00117, complete in this genome)
1) Chorismate <=> 4-Hydroxybenzoate. 4-Hydroxybenzoate + Pyruvate <=> Chorismate (R01302, EC 4.1.3.40). Catalysed by chorismate lyase: A79E_4764.
2) 4-Hydroxybenzoate + all-trans-Polyprenyl diphosphate <=> 4-Hydroxy-3-polyprenylbenzoate. all-trans-Polyprenyl diphosphate + 4-Hydroxybenzoate <=> 4-Hydroxy-3-polyprenylbenzoate + Diphosphate (R05000, EC 2.5.1.39). Catalysed by 4-hydroxybenzoate polyprenyltransferase: A79E_4763.
3) 4-Hydroxy-3-polyprenylbenzoate <=> 2-Polyprenylphenol. 2-Polyprenylphenol + CO2 <=> 4-Hydroxy-3-polyprenylbenzoate (R04985, EC 4.1.1.98). Catalysed by 4-hydroxy-3-polyprenylbenzoate decarboxylase: A79E_4850; flavin prenyltransferase: A79E_1399.
4) 2-Polyprenylphenol <=> 2-Polyprenyl-6-hydroxyphenol. 2-Polyprenylphenol + NADPH + H+ + Oxygen <=> 2-Polyprenyl-6-hydroxyphenol + NADP+ + H2O (R08768, EC 1.14.13.240). Catalysed by 2-polyprenylphenol 6-hydroxylase: A79E_0765.
5) 2-Polyprenyl-6-hydroxyphenol <=> 2-Polyprenyl-6-methoxyphenol. 2-Polyprenyl-6-hydroxyphenol + S-Adenosyl-L-methionine <=> 2-Polyprenyl-6-methoxyphenol + S-Adenosyl-L-homocysteine (R08769, EC 2.1.1.222). Catalysed by 2-polyprenyl-6-hydroxyphenyl methylase / 3-demethylubiquinone-9 3-methyltransferase: A79E_1462.
6) 2-Polyprenyl-6-methoxyphenol <=> 2-Methoxy-6-all-trans-polyprenyl-1,4-benzoquinol. 2-Polyprenyl-6-methoxyphenol + Oxygen <=> 2-Methoxy-6-all-trans-polyprenyl-1,4-benzoquinol + H2O (R12658, EC 1.14.13.-). Catalysed by 2-octaprenyl-6-methoxyphenol hydroxylase: A79E_0764.
7) 2-Methoxy-6-all-trans-polyprenyl-1,4-benzoquinol <=> 5-Methoxy-2-methyl-3-(all-trans-polyprenyl)benzene-1,4-diol. S-Adenosyl-L-methionine + 2-Methoxy-6-all-trans-polyprenyl-1,4-benzoquinol <=> S-Adenosyl-L-homocysteine + 5-Methoxy-2-methyl-3-(all-trans-polyprenyl)benzene-1,4-diol (R09737, EC 2.1.1.201). Catalysed by demethylmenaquinone methyltransferase / 2-methoxy-6-polyprenyl-1,4-benzoquinol methylase: A79E_4859.
8) 5-Methoxy-2-methyl-3-(all-trans-polyprenyl)benzene-1,4-diol <=> 3-Demethylubiquinol. 5-Methoxy-2-methyl-3-(all-trans-polyprenyl)benzene-1,4-diol + Reduced acceptor + Oxygen <=> 3-Demethylubiquinol + Acceptor + H2O (R12067, EC 1.14.99.60). Catalysed by 3-demethoxyubiquinol 3-hydroxylase: A79E_3551.
9) 3-Demethylubiquinol <=> Ubiquinol. S-Adenosyl-L-methionine + 3-Demethylubiquinol <=> S-Adenosyl-L-homocysteine + Ubiquinol (R12657, EC 2.1.1.64). Catalysed by 2-polyprenyl-6-hydroxyphenyl methylase / 3-demethylubiquinone-9 3-methyltransferase: A79E_1462.

Siroheme biosynthesis, glutamyl-tRNA => siroheme (module M00846, complete in this genome)
1) L-Glutamyl-tRNA(Glu) <=> (S)-4-Amino-5-oxopentanoate. Reaction R04109 (A79E_1999), as in step 2 of module M00121.
2) (S)-4-Amino-5-oxopentanoate <=> 5-Aminolevulinate. Reaction R02272 (A79E_4121), as in step 3 of module M00121.
3) 5-Aminolevulinate <=> Porphobilinogen. Reaction R00036 (A79E_1734, A79E_3969), as in step 4 of module M00121.
4) Porphobilinogen <=> Hydroxymethylbilane. Reaction R00084 (A79E_4883), as in step 5 of module M00121.
5) Hydroxymethylbilane <=> Uroporphyrinogen III. Reaction R03165 (A79E_4884), as in step 6 of module M00121.
6) Uroporphyrinogen III <=> Precorrin 2. 2 S-Adenosyl-L-methionine + Uroporphyrinogen III <=> 2 S-Adenosyl-L-homocysteine + Precorrin 2 (R03194, EC 2.1.1.107). Catalysed by uroporphyrin-III C-methyltransferase / precorrin-2 dehydrogenase / sirohydrochlorin ferrochelatase: A79E_0357, A79E_0983; uroporphyrin-III C-methyltransferase: A79E_4885.
7) Precorrin 2 <=> Sirohydrochlorin. Precorrin 2 + NAD+ <=> Sirohydrochlorin + NADH + H+ (R03947, EC 1.3.1.76). Catalysed by uroporphyrin-III C-methyltransferase / precorrin-2 dehydrogenase / sirohydrochlorin ferrochelatase: A79E_0357, A79E_0983.
8) Sirohydrochlorin <=> Siroheme. Siroheme + 2 H+ <=> Fe2+ + Sirohydrochlorin (R02864, EC 4.99.1.4). Catalysed by uroporphyrin-III C-methyltransferase / precorrin-2 dehydrogenase / sirohydrochlorin ferrochelatase: A79E_0357, A79E_0983.

Ubiquinone biosynthesis, O2-independent, prokaryotes, chorismate (+ polyprenyl-PP) => ubiquinol (module M00989, complete in this genome)
1) Chorismate <=> 4-Hydroxybenzoate. Reaction R01302 (A79E_4764), as in step 1 of module M00117.
2) 4-Hydroxybenzoate + all-trans-Polyprenyl diphosphate <=> 4-Hydroxy-3-polyprenylbenzoate. Reaction R05000 (A79E_4763), as in step 2 of module M00117.
3) 4-Hydroxy-3-polyprenylbenzoate <=> 2-Polyprenylphenol. Reaction R04985 (A79E_4850, A79E_1399), as in step 3 of module M00117.
4) 2-Polyprenylphenol <=> 2-Polyprenyl-6-hydroxyphenol. 2-Polyprenylphenol + Prephenate + Acceptor <=> 2-Polyprenyl-6-hydroxyphenol + Phenylpyruvate + CO2 + Reduced acceptor (R13439, EC 1.97.1.15). Catalysed by 2-(all-trans-polyprenyl)phenol 6-hydroxylase (prephenate) UbiU: A79E_0547; 2-(all-trans-polyprenyl)phenol 6-hydroxylase (prephenate) UbiV: A79E_0546.
5) 2-Polyprenyl-6-hydroxyphenol <=> 2-Polyprenyl-6-methoxyphenol. Reaction R08769 (A79E_1462), as in step 5 of module M00117.
6) 2-Polyprenyl-6-methoxyphenol <=> 2-Methoxy-6-all-trans-polyprenyl-1,4-benzoquinol. 2-Polyprenyl-6-methoxyphenol + Prephenate + Acceptor <=> 2-Methoxy-6-all-trans-polyprenyl-1,4-benzoquinol + Phenylpyruvate + CO2 + Reduced acceptor (R13440, EC 1.97.1.15). Catalysed by 2-(all-trans-polyprenyl)phenol 6-hydroxylase (prephenate) UbiU: A79E_0547; 2-(all-trans-polyprenyl)phenol 6-hydroxylase (prephenate) UbiV: A79E_0546.
7) 2-Methoxy-6-all-trans-polyprenyl-1,4-benzoquinol <=> 5-Methoxy-2-methyl-3-(all-trans-polyprenyl)benzene-1,4-diol. Reaction R09737 (A79E_4859), as in step 7 of module M00117.
8) 5-Methoxy-2-methyl-3-(all-trans-polyprenyl)benzene-1,4-diol <=> 3-Demethylubiquinol. 5-Methoxy-2-methyl-3-(all-trans-polyprenyl)benzene-1,4-diol + Prephenate + Acceptor <=> 3-Demethylubiquinol + Phenylpyruvate + CO2 + Reduced acceptor (R13441, EC 1.97.1.15). Catalysed by 2-(all-trans-polyprenyl)phenol 6-hydroxylase (prephenate) UbiU: A79E_0547; 2-(all-trans-polyprenyl)phenol 6-hydroxylase (prephenate) UbiV: A79E_0546.
9) 3-Demethylubiquinol <=> Ubiquinol. Reaction R12657 (A79E_1462), as in step 9 of module M00117.

Shikimate pathway, phosphoenolpyruvate + erythrose-4P => chorismate (module M00022, complete in this genome)
1) Phosphoenolpyruvate + D-Erythrose 4-phosphate <=> 2-Dehydro-3-deoxy-D-arabino-heptonate 7-phosphate. Phosphoenolpyruvate + D-Erythrose 4-phosphate + H2O <=> 2-Dehydro-3-deoxy-D-arabino-heptonate 7-phosphate + Orthophosphate (R01826, EC 2.5.1.54). Catalysed by 3-deoxy-7-phosphoheptulonate synthase: A79E_1178, A79E_2077, A79E_3478.
2) 2-Dehydro-3-deoxy-D-arabino-heptonate 7-phosphate <=> 3-Dehydroquinate. 2-Dehydro-3-deoxy-D-arabino-heptonate 7-phosphate <=> 3-Dehydroquinate + Orthophosphate (R03083, EC 4.2.3.4). Catalysed by 3-dehydroquinate synthase: A79E_0351.
3) 3-Dehydroquinate <=> 3-Dehydroshikimate. 3-Dehydroquinate <=> 3-Dehydroshikimate + H2O (R03084, EC 4.2.1.10). Catalysed by 3-dehydroquinate dehydratase I: A79E_4228; 3-dehydroquinate dehydratase II: A79E_0449.
4) 3-Dehydroshikimate <=> Shikimate. Shikimate + NADP+ <=> 3-Dehydroshikimate + NADPH + H+ (R02413, EC 1.1.1.25). Catalysed by shikimate dehydrogenase: A79E_0429.
5) Shikimate <=> Shikimate 3-phosphate. ATP + Shikimate <=> ADP + Shikimate 3-phosphate (R02412, EC 2.7.1.71). Catalysed by shikimate kinase: A79E_0350, A79E_3953.
6) Shikimate 3-phosphate <=> 5-O-(1-Carboxyvinyl)-3-phosphoshikimate. Phosphoenolpyruvate + Shikimate 3-phosphate <=> Orthophosphate + 5-O-(1-Carboxyvinyl)-3-phosphoshikimate (R03460, EC 2.5.1.19). Catalysed by 3-phosphoshikimate 1-carboxyvinyltransferase: A79E_3302.
7) 5-O-(1-Carboxyvinyl)-3-phosphoshikimate <=> Chorismate. 5-O-(1-Carboxyvinyl)-3-phosphoshikimate <=> Chorismate + Orthophosphate (R01714, EC 4.2.3.5). Catalysed by chorismate synthase: A79E_1381.

Tryptophan biosynthesis, chorismate => tryptophan (module M00023, complete in this genome)
1) Chorismate <=> Anthranilate. Chorismate + Ammonia <=> Anthranilate + Pyruvate + H2O (R00985, EC 4.1.3.27). Catalysed by anthranilate synthase component I: A79E_2923; anthranilate synthase/phosphoribosyltransferase: A79E_2924. Alternatively: Chorismate + L-Glutamine <=> Anthranilate + Pyruvate + L-Glutamate (R00986, EC 4.1.3.27). Catalysed by anthranilate synthase component I: A79E_2923; anthranilate synthase/phosphoribosyltransferase: A79E_2924.
2) Anthranilate <=> N-(5-Phospho-D-ribosyl)anthranilate. N-(5-Phospho-D-ribosyl)anthranilate + Diphosphate <=> Anthranilate + 5-Phospho-alpha-D-ribose 1-diphosphate (R01073, EC 2.4.2.18). Catalysed by anthranilate synthase/phosphoribosyltransferase: A79E_2924.
3) N-(5-Phospho-D-ribosyl)anthranilate <=> 1-(2-Carboxyphenylamino)-1-deoxy-D-ribulose 5-phosphate (R03509, EC 5.3.1.24). Catalysed by indole-3-glycerol phosphate synthase / phosphoribosylanthranilate isomerase: A79E_2925.
4) 1-(2-Carboxyphenylamino)-1-deoxy-D-ribulose 5-phosphate <=> Indoleglycerol phosphate. 1-(2-Carboxyphenylamino)-1-deoxy-D-ribulose 5-phosphate <=> Indoleglycerol phosphate + CO2 + H2O (R03508, EC 4.1.1.48). Catalysed by indole-3-glycerol phosphate synthase / phosphoribosylanthranilate isomerase: A79E_2925.
5) Indoleglycerol phosphate <=> L-Tryptophan. L-Serine + Indoleglycerol phosphate <=> L-Tryptophan + D-Glyceraldehyde 3-phosphate + H2O (R02722, EC 4.2.1.20). Catalysed by tryptophan synthase alpha chain: A79E_2927; tryptophan synthase beta chain: A79E_2926.

Glyoxylate cycle (module M00012, complete in this genome)
1) Acetyl-CoA + Oxaloacetate <=> Citrate. Citrate + CoA <=> Acetyl-CoA + H2O + Oxaloacetate (R00351, EC 2.3.3.1). Catalysed by citrate synthase: A79E_3509, A79E_3770.
2) Citrate <=> cis-Aconitate. Citrate <=> cis-Aconitate + H2O (R01325, EC 4.2.1.3). Catalysed by aconitate hydratase: A79E_2908; aconitate hydratase 2 / 2-methylisocitrate dehydratase: A79E_4174.
3) cis-Aconitate <=> Isocitrate. Isocitrate <=> cis-Aconitate + H2O (R01900, EC 4.2.1.3). Catalysed by aconitate hydratase: A79E_2908; aconitate hydratase 2 / 2-methylisocitrate dehydratase: A79E_4174.
4) Isocitrate <=> Glyoxylate. Isocitrate <=> Succinate + Glyoxylate (R00479, EC 4.1.3.1). Catalysed by isocitrate/methylisocitrate lyase: A79E_4789.
5) Acetyl-CoA + Glyoxylate <=> (S)-Malate. (S)-Malate + CoA <=> Acetyl-CoA + H2O + Glyoxylate (R00472, EC 2.3.3.9). Catalysed by malate synthase: A79E_4790.
6) (S)-Malate <=> Oxaloacetate. (S)-Malate + NAD+ <=> Oxaloacetate + NADH + H+ (R00342, EC 1.1.1.37). Catalysed by malate dehydrogenase: A79E_0469.

Threonine biosynthesis, aspartate => homoserine => threonine (module M00018, complete in this genome)
1) L-Aspartate <=> 4-Phospho-L-aspartate. ATP + L-Aspartate <=> ADP + 4-Phospho-L-aspartate (R00480, EC 2.7.2.4). Catalysed by aspartate kinase: A79E_4780; bifunctional aspartokinase / homoserine dehydrogenase 1: A79E_4289; bifunctional aspartokinase / homoserine dehydrogenase 2: A79E_4954.
2) 4-Phospho-L-aspartate <=> L-Aspartate 4-semialdehyde. L-Aspartate 4-semialdehyde + Orthophosphate + NADP+ <=> 4-Phospho-L-aspartate + NADPH + H+ (R02291, EC 1.2.1.11). Catalysed by aspartate-semialdehyde dehydrogenase: A79E_0315, A79E_2461.
3) L-Aspartate 4-semialdehyde <=> L-Homoserine. L-Homoserine + NAD+ <=> L-Aspartate 4-semialdehyde + NADH + H+ (R01773, EC 1.1.1.3). Catalysed by bifunctional aspartokinase / homoserine dehydrogenase 1: A79E_4289; bifunctional aspartokinase / homoserine dehydrogenase 2: A79E_4954. Alternatively: L-Homoserine + NADP+ <=> L-Aspartate 4-semialdehyde + NADPH + H+ (R01775, EC 1.1.1.3). Catalysed by bifunctional aspartokinase / homoserine dehydrogenase 1: A79E_4289; bifunctional aspartokinase / homoserine dehydrogenase 2: A79E_4954.
4) L-Homoserine <=> O-Phospho-L-homoserine. ATP + L-Homoserine <=> ADP + O-Phospho-L-homoserine (R01771, EC 2.7.1.39). Catalysed by homoserine kinase: A79E_4288.
5) O-Phospho-L-homoserine <=> L-Threonine. O-Phospho-L-homoserine + H2O <=> L-Threonine + Orthophosphate (R01466, EC 4.2.3.1). Catalysed by threonine synthase: A79E_4287.

Pantothenate biosynthesis, valine/L-aspartate => pantothenate (module M00119, complete in this genome)
1) L-Valine <=> 3-Methyl-2-oxobutanoic acid. Reaction R01214 (A79E_4920), as in step 5 of module M00019.
2) 3-Methyl-2-oxobutanoic acid <=> 2-Dehydropantoate. 5,10-Methylenetetrahydrofolate + 3-Methyl-2-oxobutanoic acid + H2O <=> Tetrahydrofolate + 2-Dehydropantoate (R01226, EC 2.1.2.11). Catalysed by 3-methyl-2-oxobutanoate hydroxymethyltransferase: A79E_4155.
3) 2-Dehydropantoate <=> (R)-Pantoate. (R)-Pantoate + NADP+ <=> 2-Dehydropantoate + NADPH + H+ (R02472, EC 1.1.1.169). Catalysed by 2-dehydropantoate 2-reductase: A79E_2775, A79E_3907.
4) New starting compound: L-Aspartate <=> beta-Alanine. L-Aspartate <=> beta-Alanine + CO2 (R00489, EC 4.1.1.11). Catalysed by aspartate 1-decarboxylase: A79E_4157.
5) (R)-Pantoate + beta-Alanine <=> Pantothenate. ATP + (R)-Pantoate + beta-Alanine <=> AMP + Diphosphate + Pantothenate (R02473, EC 6.3.2.1). Catalysed by pantoate--beta-alanine ligase: A79E_4156.

Leucine biosynthesis, 2-oxoisovalerate => 2-oxoisocaproate (module M00432, complete in this genome)
1) 3-Methyl-2-oxobutanoic acid + Acetyl-CoA <=> alpha-Isopropylmalate. alpha-Isopropylmalate + CoA <=> Acetyl-CoA + 3-Methyl-2-oxobutanoic acid + H2O (R01213, EC 2.3.3.13). Catalysed by 2-isopropylmalate synthase: A79E_1081, A79E_4221.
2) alpha-Isopropylmalate <=> (2R,3S)-3-Isopropylmalate. alpha-Isopropylmalate <=> 2-Isopropylmaleate + H2O (R03968, EC 4.2.1.33). Catalysed by 3-isopropylmalate/(R)-2-methylmalate dehydratase large subunit: A79E_4223; 3-isopropylmalate/(R)-2-methylmalate dehydratase small subunit: A79E_4224. Then: (2R,3S)-3-Isopropylmalate <=> 2-Isopropylmaleate + H2O (R04001, EC 4.2.1.33). Catalysed by 3-isopropylmalate/(R)-2-methylmalate dehydratase large subunit: A79E_4223; 3-isopropylmalate/(R)-2-methylmalate dehydratase small subunit: A79E_4224.
3) (2R,3S)-3-Isopropylmalate => 4-Methyl-2-oxopentanoate. (2R,3S)-3-Isopropylmalate + NAD+ <=> (2S)-2-Isopropyl-3-oxosuccinate + NADH + H+ (R04426, EC 1.1.1.85). Catalysed by 3-isopropylmalate dehydrogenase: A79E_4222. Then: 4-Methyl-2-oxopentanoate + CO2 <=> (2S)-2-Isopropyl-3-oxosuccinate (R01652). Non-enzymatic.

Phenylalanine biosynthesis, chorismate => phenylpyruvate => phenylalanine (module M00024, complete in this genome)
1) Chorismate <=> Prephenate (R01715, EC 5.4.99.5). Catalysed by chorismate mutase / prephenate dehydratase: A79E_1181; chorismate mutase / prephenate dehydrogenase: A79E_1179.
2) Prephenate <=> Phenylpyruvate. Prephenate <=> Phenylpyruvate + H2O + CO2 (R01373, EC 4.2.1.51, 4.2.1.91). Catalysed by cyclohexadienyl dehydratase: A79E_1121; chorismate mutase / prephenate dehydratase: A79E_1181.
3) Phenylpyruvate <=> L-Phenylalanine. L-Phenylalanine + 2-Oxoglutarate <=> Phenylpyruvate + L-Glutamate (R00694, EC 2.6.1.1, 2.6.1.57, 2.6.1.9). Catalysed by aspartate aminotransferase: A79E_3282; histidinol-phosphate aminotransferase: A79E_1628; aromatic-amino-acid transaminase: A79E_2800, A79E_4749.

Cysteine biosynthesis, serine => cysteine (module M00021, complete in this genome)
1) L-Serine <=> O-Acetyl-L-serine. L-Serine + Acetyl-CoA <=> O-Acetyl-L-serine + CoA (R00586, EC 2.3.1.30). Catalysed by serine O-acetyltransferase: A79E_0164.
2) O-Acetyl-L-serine + Hydrogen sulfide <=> L-Cysteine. O-Acetyl-L-serine + Hydrogen sulfide <=> L-Cysteine + Acetate (R00897, EC 2.5.1.47). Catalysed by cysteine synthase: A79E_1339, A79E_3874.

C10-C20 isoprenoid biosynthesis, bacteria (module M00364, complete in this genome)
1) Dimethylallyl diphosphate + Isopentenyl diphosphate <=> Geranyl diphosphate. Dimethylallyl diphosphate + Isopentenyl diphosphate <=> Diphosphate + Geranyl diphosphate (R01658, EC 2.5.1.1). Catalysed by farnesyl diphosphate synthase: A79E_3912.
2) Geranyl diphosphate + Isopentenyl diphosphate <=> trans,trans-Farnesyl diphosphate. Geranyl diphosphate + Isopentenyl diphosphate <=> Diphosphate + trans,trans-Farnesyl diphosphate (R02003, EC 2.5.1.10). Catalysed by farnesyl diphosphate synthase: A79E_3912.
3) trans,trans-Farnesyl diphosphate + Isopentenyl diphosphate <=> Geranylgeranyl diphosphate. Reaction R02061. No gene is listed for this step.

C5 isoprenoid biosynthesis, non-mevalonate pathway (module M00096, partly present)
1) D-Glyceraldehyde 3-phosphate + Pyruvate <=> 1-Deoxy-D-xylulose 5-phosphate. Reaction R05636. No gene is listed for this step.
